AGORA2 Lactobacillus delbrueckii subsp bulgaricus ND02: genome-scale metabolic model of Lactobacillus delbrueckii subsp bulgaricus ND02 (version 2.01)
AGORA2 reconstructs the metabolism of human-associated microbes: drafts from KBase/ModelSEED refined with the DEMETER pipeline (Heinken et al. 2023, PMID 36658342).

The model has 1337 reactions, 1324 metabolites and 851 genes. Metabolites by compartment: cytoplasm 1170, extracellular 154.
Reactions are grouped by the subsystem they have in other AGORA2 strains.

Subsystems (reactions, genes):
- Exchange/demand reaction: 167, 122
- Glycerophospholipid metabolism: 161, 48
- Transport, extracellular: 149, 119
- Fatty acid synthesis: 91, 4
- Cell wall biosynthesis: 68, 33
- Nucleotide interconversion: 55, 48
- Glycolysis/gluconeogenesis: 31, 51
- Xenobiotics metabolism: 28, 21
- Folate metabolism: 27, 27
- Methionine and cysteine metabolism: 22, 33
- Pyrimidine synthesis: 22, 21
- Fructose and mannose metabolism: 19, 27
- Peptide metabolism: 18, 2
- Ubiquinone and other terpenoid-quinone biosynthesis: 18, 0
- Flavonoid, isoflavonoid, and polyphenol metabolism: 17, 16
- Pyruvate metabolism: 16, 30
- Starch and sucrose metabolism: 16, 15
- Arginine and proline metabolism: 15, 16
- Pentose phosphate pathway: 15, 30
- Vitamin B12 metabolism: 14, 3
- Aminosugar metabolism: 14, 18
- Glycine, serine, alanine, and threonine metabolism: 14, 17
- Galactose metabolism: 13, 17
- Miscellaneous: 13, 19
- Vitamin B2 metabolism: 12, 15
- Purine synthesis: 11, 13
- Phenylalanine metabolism: 11, 9
- Pyrimidine catabolism: 11, 10
- NAD metabolism: 11, 11
- Fatty acid oxidation: 10, 8
- Alanine and aspartate metabolism: 10, 12
- Lysine metabolism: 9, 12
- CoA synthesis: 9, 7
- Vitamin B6 metabolism: 9, 12
- Pentose and glucuronate interconversions: 9, 14
- Thiamine metabolism: 9, 12
- Plant polysaccharide degradation: 9, 5
- Propanoate metabolism: 8, 15
- Purine catabolism: 7, 13
- Sulfur metabolism: 7, 11
- Terpenoid backbone biosynthesis: 7, 4
- Tryptophan metabolism: 6, 6
- Squalene and cholesterol synthesis: 6, 13
- Heme synthesis: 6, 0
- Glyoxylate and dicarboxylate metabolism: 6, 7
- Bile acid metabolism: 6, 6
- Valine, leucine, and isoleucine metabolism: 6, 3
- Tyrosine metabolism: 5, 11
- Beta-alanine metabolism: 5, 11
- Glutathione metabolism: 5, 6
- Respiration: 5, 10
- Urea cycle: 5, 7
- Nucleotide sugar metabolism: 5, 12
- Citric acid cycle: 5, 9
- Nucleotide salvage pathway: 4, 7
- Biotin metabolism: 4, 4
- Drug metabolism: 4, 3
- O-glycan degradation: 4, 1
- Vitamin A metabolism: 4, 6
- N-glycan degradation: 3, 3
- Sphingolipid metabolism: 3, 4
- Cholesterol metabolism: 3, 2
- Histidine metabolism: 3, 4
- Glutamate metabolism: 3, 4
- Selenoamino acid metabolism: 3, 4
- Others: 3, 6
- Chlorocyclohexane and chlorobenzene degradation: 2, 1
- Benzoate degradation: 2, 3
- Zeatin biosynthesis: 2, 2
- Atrazine degradation: 2, 4
- Methane metabolism: 2, 1
- Ascorbate and aldarate metabolism: 2, 3
- tRNA Charging: 2, 1
- Bile acid synthesis: 2, 5
- Inositol phosphate metabolism: 2, 3
- Lipopolysaccharide biosynthesis: 2, 3
- Histone phosphorylation: 2, 4
- Limonene and pinene degradation: 2, 2
- Unassigned: 2, 5
- Butanoate metabolism: 2, 2
- Aminobenzoate degradation: 1, 3
- Toluene degradation: 1, 1
- Heparan sulfate degradation: 1, 1
- Geraniol degradation: 1, 2
- Tetrahydrobiopterin metabolism: 1, 1
- Glycosphingolipid metabolism: 1, 2
- Biosynthesis of siderophore group nonribosomal peptides: 1, 1
- C5-branched dibasic acid metabolism: 1, 2
- Primary amine metabolism: 1, 1
- Cyanoamino acid metabolism: 1, 2
- Oxidative phosphorylation: 1, 2
- Transport: 1, 0
- ROS detoxification: 1, 1
- CoA catabolism: 1, 1
- Reactions with no subsystem: 1, 0